One subsystem of iJR904 (JBEI/jqmm), a genome-scale metabolic model of Escherichia coli str. K-12 substr. MG1655: 18 reactions and 29 genes.

- D Glycerate 2 phosphate <-> H2O + Phosphoenolpyruvate in the cytosol. enolase (EC 4.2.1.11), encoded by eno [b2779].
- ADP + H + Phosphoenolpyruvate -> ATP + Pyruvate in the cytosol. pyruvate kinase (EC 2.7.1.40), encoded by pykA [b1854] or pykF [b1676].
- CoA + NAD+ + Pyruvate -> Acetyl CoA + CO2 + Nicotinamide adenine dinucleotide reduced in the cytosol. pyruvate dehydrogenase (EC 1.2.1, 1.2.1.51, 1.2.4.1), encoded by aceE [b0114] and aceF [b0115] and lpd [b0116].
- ATP + H2O + Pyruvate -> AMP + 2 H + Phosphoenolpyruvate + Phosphate in the cytosol. phosphoenolpyruvate synthase (EC 2.7.9.2), encoded by ppsA [b1702].
- D Glycerate 2 phosphate <-> 3 Phospho D glycerate in the cytosol. phosphoglycerate mutase (EC 5.4.2.1), encoded by ytjC [b4395] or gpmA [b0755] or gpmM [b3612].
- 3 Phospho D glycerate + ATP <-> 3 Phospho D glyceroyl phosphate + ADP in the cytosol. phosphoglycerate kinase (EC 2.7.2.3), encoded by pgk [b2926].
- Glyceraldehyde 3 phosphate + NAD+ + Phosphate <-> 3 Phospho D glyceroyl phosphate + H + Nicotinamide adenine dinucleotide reduced in the cytosol. glyceraldehyde 3 phosphate dehydrogenase (EC 1.2.1.12), encoded by gapA [b1779] or (gapC [b1416] and gapC [b1417]).
- D Fructose 6 phosphate <-> Dihydroxyacetone + Glyceraldehyde 3 phosphate in the cytosol. fructose 6 phosphate aldolase (EC 4.1.2), encoded by fsaA [b0825] or fsaB [b3946].
- D Fructose 1 6 bisphosphate <-> Dihydroxyacetone phosphate + Glyceraldehyde 3 phosphate in the cytosol. fructose bisphosphate aldolase (EC 4.1.2.13), encoded by fbaA [b2925] or fbaB [b2097] or ydjI [b1773].
- Dihydroxyacetone phosphate <-> Glyceraldehyde 3 phosphate in the cytosol. triose phosphate isomerase (EC 5.3.1.1), encoded by tpiA [b3919].
- D Fructose 1 6 bisphosphate + H2O -> D Fructose 6 phosphate + Phosphate in the cytosol. fructose bisphosphatase (EC 3.1.3.11), encoded by fbp [b4232].
- ATP + D Fructose 6 phosphate -> ADP + D Fructose 1 6 bisphosphate + H in the cytosol. phosphofructokinase (EC 2.7.1.11), encoded by pfkA [b3916] or pfkB [b1723].
- D Glucose 6 phosphate <-> D Fructose 6 phosphate in the cytosol. glucose 6 phosphate isomerase (EC 5.3.1.9), encoded by pgi [b4025].
- D Glucose 1 phosphate + H2O -> D Glucose + Phosphate in the cytosol. Glucose 1 phosphatase (EC 3.1.3.10), encoded by agp [b1002].
- ATP + D Glucose -> ADP + D Glucose 6 phosphate + H in the cytosol. hexokinase D glucoseATP (EC 2.7.1.1), encoded by glk [b2388].
- glycogen + Phosphate -> D Glucose 1 phosphate in the cytosol. glycogen phosphorylase (EC 2.4.1.1), encoded by glgP [b3428] or malP [b3417].
- ATP + D Glucose 1 phosphate + H -> ADPglucose + Diphosphate in the cytosol. glucose 1 phosphate adenylyltransferase (EC 2.7.7.27), encoded by glgC [b3430].
- ADPglucose -> ADP + glycogen + H in the cytosol. glycogen synthase ADPGlc (EC 2.4.1.21), encoded by glgA [b3429].

Genes: eno, fsaA, fsaB, fbaA, fbaB, ydjI, fbp, agp, gapA, gapC, glgP, malP, glgA, glgC, glk, aceE, aceF, lpd, pfkA, pfkB, pgi, pgk, ytjC, gpmA, gpmM, ppsA, pykA, pykF, tpiA

Subsystem: GlycolysisGluconeogenesis